A KEGG organism pathway
Organism: Mycobacterium avium subsp. avium (Prokaryotes > Bacteria > Actinomycetota > Mycobacterium)
Derived from the reference map by orthology, which does not show that the pathway is active here.
Only part of this genome's gene assignments is listed here.

Reaction sequence 1:
(1) Acetyl-CoA <=> Acetyl phosphate. Acetyl-CoA + Orthophosphate <=> CoA + Acetyl phosphate (R00230, EC 2.3.1.8). Catalysed by phosphate acetyltransferase: pta (MAA44156_04202).
(2) Acetyl phosphate <=> Acetate. ATP + Acetate <=> ADP + Acetyl phosphate (R00315, EC 2.7.2.1). Catalysed by acetate kinase: ackA (MAA44156_04201).

Reaction sequence 2 (genes listed for only part of it):
(1) Acetyl-CoA => Pyruvate. 2 Reduced ferredoxin + Acetyl-CoA + CO2 + 2 H+ <=> 2 Oxidized ferredoxin + Pyruvate + CoA (R01196, EC 1.2.7.11). Catalysed by 2-oxoglutarate/2-oxoacid ferredoxin oxidoreductase subunit alpha: korA (MAA44156_02594); 2-oxoglutarate/2-oxoacid ferredoxin oxidoreductase subunit beta: korB (MAA44156_02593).
(2) Pyruvate => Phosphoenolpyruvate. ATP + Pyruvate + Orthophosphate <=> AMP + Phosphoenolpyruvate + Diphosphate (R00206, EC 2.7.9.1). Catalysed by pyruvate, orthophosphate dikinase: ppdK (MAA44156_03008).
(3) Phosphoenolpyruvate => Oxaloacetate. Orthophosphate + Oxaloacetate <=> H2O + Phosphoenolpyruvate + CO2 (R00345, EC 4.1.1.31). Catalysed by phosphoenolpyruvate carboxylase: ppc (MAA44156_01122).
- Alternative to steps 2-3: Pyruvate => Oxaloacetate. ATP + Pyruvate + HCO3- <=> ADP + Orthophosphate + Oxaloacetate (R00344, EC 6.4.1.1). Catalysed by pyruvate carboxylase: cfiB (MAA44156_00176).
(4) Oxaloacetate => (S)-Malate. (S)-Malate + NAD+ <=> Oxaloacetate + NADH + H+ (R00342, EC 1.1.1.37). Catalysed by malate dehydrogenase: mdh (MAA44156_02882).
(5) (S)-Malate <=> Fumarate. (S)-Malate <=> Fumarate + H2O (R01082, EC 4.2.1.2). Catalysed by fumarate hydratase, class II: fumC (MAA44156_03041).
(6) Fumarate <=> Succinate. Quinone + Succinate <=> Hydroquinone + Fumarate (R02164, EC 1.3.5.1). Catalysed by succinate dehydrogenase flavoprotein subunit: sdhA_2 (MAA44156_03743), sdhA_3 (MAA44156_04346); succinate dehydrogenase iron-sulfur subunit: sdhB (MAA44156_03744), frdB (MAA44156_04347).
(7) Succinate => Succinyl-CoA. ATP + Succinate + CoA <=> ADP + Orthophosphate + Succinyl-CoA (R00405, EC 6.2.1.5). Catalysed by succinyl-CoA synthetase alpha subunit: sucD (MAA44156_03199); succinyl-CoA synthetase beta subunit: sucC (MAA44156_03200).
(8) Succinyl-CoA => 2-Oxoglutarate. 2 Reduced ferredoxin + Succinyl-CoA + CO2 + 2 H+ <=> 2 Oxidized ferredoxin + 2-Oxoglutarate + CoA (R01197, EC 1.2.7.11, 1.2.7.3). Catalysed by 2-oxoglutarate/2-oxoacid ferredoxin oxidoreductase subunit alpha: korA; 2-oxoglutarate/2-oxoacid ferredoxin oxidoreductase subunit beta: korB.
(9) 2-Oxoglutarate => Isocitrate. Isocitrate + NADP+ <=> 2-Oxoglutarate + CO2 + NADPH + H+ (R00267, EC 1.1.1.42). Catalysed by isocitrate dehydrogenase: icd_1 (MAA44156_03758), icd_2 (MAA44156_03759).
(10) Isocitrate => cis-Aconitate. Isocitrate <=> cis-Aconitate + H2O (R01900, EC 4.2.1.3). Catalysed by aconitate hydratase A / 2-methylisocitrate dehydratase: acnA (MAA44156_01154).
(11) cis-Aconitate => Citrate. Citrate <=> cis-Aconitate + H2O (R01325, EC 4.2.1.3). Catalysed by aconitate hydratase A / 2-methylisocitrate dehydratase: acnA.
(12) Citrate => (3S)-Citryl-CoA. Reaction R01322.
(13) (3S)-Citryl-CoA => Oxaloacetate + Acetyl-CoA. Reaction R00354.

Further reactions:
- (R)-Methylmalonyl-CoA <=> Succinyl-CoA (R00833, EC 5.4.99.2). Catalysed by methylmalonyl-CoA mutase: mutA (MAA44156_01178), mutB (MAA44156_01179); methylmalonyl-CoA mutase, N-terminal domain: scpA_3 (MAA44156_03415); methylmalonyl-CoA mutase, C-terminal domain: scpA_2 (MAA44156_03414).
- Acetoacetyl-CoA => Acetyl-CoA. 2 Acetyl-CoA <=> CoA + Acetoacetyl-CoA (R00238, EC 2.3.1.9). Catalysed by acetyl-CoA C-acetyltransferase: MAA44156_00555, MAA44156_01561, fadA_3 (MAA44156_02284), MAA44156_02772, thlA_2 (MAA44156_03401).
- 10-Formyltetrahydrofolate => 5,10-Methenyltetrahydrofolate. 5,10-Methenyltetrahydrofolate + H2O <=> 10-Formyltetrahydrofolate + H+ (R01655, EC 3.5.4.9). Catalysed by methylenetetrahydrofolate dehydrogenase (NADP+) / methenyltetrahydrofolate cyclohydrolase: folD (MAA44156_03768).
- 5,10-Methenyltetrahydrofolate => 5,10-Methylenetetrahydrofolate. 5,10-Methylenetetrahydrofolate + NADP+ <=> 5,10-Methenyltetrahydrofolate + NADPH (R01220, EC 1.5.1.5). Catalysed by methylenetetrahydrofolate dehydrogenase (NADP+) / methenyltetrahydrofolate cyclohydrolase: folD.
- Acetate => Acetyl-CoA. ATP + Acetate + CoA <=> AMP + Diphosphate + Acetyl-CoA (R00235, EC 6.2.1.1). Catalysed by acetyl-CoA synthetase: acsA (MAA44156_00058).

The pathway described above: Carbon fixation pathways in prokaryotes - Mycobacterium avium subsp. avium
KEGG pathway mavm00720
Class: Metabolism > Energy metabolism

Modules complete in this genome:
- Phosphate acetyltransferase-acetate kinase pathway, acetyl-CoA => acetate (M00579)
